One subsystem of AGORA2 Escherichia coli 2862600, a genome-scale metabolic model of Escherichia coli 2862600, version 2.01: 23 reactions and 20 genes.

1. S-Adenosyl-L-methionine:zymosterol C-methyltransferase
   S-Adenosyl-L-methionine + zymosterol <=> S-Adenosyl-L-homocysteine + Fecosterol + H+  (cytosol)
   Genes: WP_000816241.1 or EC2862600_RS16225

2. S-Adenosyl-L-methionine: Cycloartenol Methyltransferase
   S-Adenosyl-L-methionine + Cycloartenol <=> 24-Methylenecycloartanol + S-Adenosyl-L-homocysteine + H+  (cytosol)
   Genes: EC2862600_RS16225 or WP_000816241.1

3. S-Adenosyl-L-methionine:cytochrome-c-L-lysine N6-methyltransferase
   Protein N6,N6-dimethyl-L-lysine + S-Adenosyl-L-methionine <=> Protein N6,N6,N6-trimethyl-L-lysine + S-Adenosyl-L-homocysteine  (cytosol)
   Genes: EC2862600_RS13140

4. S-Adenosyl-L-methionine:calmodulin-L-lysine N6-methyltransferase
   S-Adenosyl-L-methionine + Calmodulin L-lysine <=> S-Adenosyl-L-homocysteine + Calmodulin N6-methyl-L-lysine + H+  (cytosol)
   Genes: EC2862600_RS13140

5. S-adenosyl-L-methionine:16-methoxy-2,3-dihydro-3-hydroxytabersonine N-methyltransferase
   16-Methoxy-2,3-dihydro-3-hydroxytabersonine + S-Adenosyl-L-methionine <=> S-Adenosyl-L-homocysteine + Deacetoxyvindoline + H+  (cytosol)
   Genes: EC2862600_RS01875 or WP_000805497.1

6. S-Adenosyl-L-methionine:5,7,4-trihydroxyflavone 4-O-methyltransferase
   S-Adenosyl-L-methionine + Apigenin <=> Acacetin + S-Adenosyl-L-homocysteine + H+  (cytosol)
   Genes: WP_001400386.1 or EC2862600_RS09910

7. hydroxycinnamoyl-CoA:anthocyanidin 3,5-diglucoside 5-O-glucoside-6-O-hydroxycinnamoyltransferase
   Caffeoyl-CoA + Pelargonidin 3,5-di-beta-D-glucoside <=> CoA + H+ + Pelargonidin 3-glucoside 5-caffeoylglucoside  (cytosol)
   Genes: EC2862600_RS21880

8. hydroxycinnamoyl-CoA:anthocyanidin 3,5-diglucoside 5-O-glucoside-6-O-hydroxycinnamoyltransferase
   Caffeoyl-CoA + Delphinidin 3,5-diglucoside <=> CoA + Delphinidin 3-glucoside 5-caffoyl-glucoside + H+  (cytosol)
   Genes: EC2862600_RS21880

9. hydroxycinnamoyl-CoA:anthocyanidin 3,5-diglucoside 5-O-glucoside-6-O-hydroxycinnamoyltransferase
   4-coumaroyl-CoA(4-) + Pelargonidin 3,5-di-beta-D-glucoside <=> Pelargonidin 3-O-beta-D-glucoside 5-O-(6-coumaroyl-beta-D-glucoside) + CoA  (cytosol)
   Genes: EC2862600_RS21880

10. hydroxycinnamoyl-CoA:anthocyanidin 3,5-diglucoside 5-O-glucoside-6-O-hydroxycinnamoyltransferase
   4-coumaroyl-CoA(4-) + Delphinidin 3,5-diglucoside <=> Delphinidin 3-O-beta-D-glucoside 5-O-(6-coumaroyl-beta-D-glucoside) + CoA  (cytosol)
   Genes: EC2862600_RS21880

11. hydroxycinnamoyl-CoA:anthocyanidin 3,5-diglucoside 5-O-glucoside-6-O-hydroxycinnamoyltransferase
   Caffeoyl-CoA + Cyanin <=> Cyanidin 3-glucoside 5-caffeoylglucoside + CoA + H+  (cytosol)
   Genes: EC2862600_RS21880

12. hydroxycinnamoyl-CoA:anthocyanidin 3,5-diglucoside 5-O-glucoside-6-O-hydroxycinnamoyltransferase
   4-coumaroyl-CoA(4-) + Cyanin <=> Cyanidin 3-O-beta-D-glucoside 5-O-(6-coumaroyl-beta-D-glucoside) + CoA  (cytosol)
   Genes: EC2862600_RS21880

13. Kievitone-hydrate hydro-lyase
   Kievitone hydrate <=> H2O + Kievitone  (cytosol)
   Genes: EC2862600_RS08235

14. 4-Methylumbelliferyl-acetate acylhydrolase
   4-Methylumbelliferyl acetate + H2O <=> Acetate + H+ + Hymecromone  (cytosol)
   Genes: WP_001399998.1 or EC2862600_RS03680

15. Malonyl-CoA:anthranilate N-malonyltransferase
   anthranilate + Malonyl-CoA <=> CoA + N-Malonylanthranilate  (cytosol)
   Genes: WP_001186650.1 or EC2862600_RS02035

16. (R)-mandelate:NAD+ 2-oxidoreductase
   NAD+ + (R)-Mandelate <=> Benzoylformate + H+ + NADH  (cytosol)
   Genes: WP_000799956.1 or EC2862600_RS20115

17. quercetin:oxygen 2,3-oxidoreductase (decyclizing)
   O2 + Quercetin <=> 2-Protocatechoylphloroglucinolcarboxylate + carbon monoxide  (cytosol)
   Genes: WP_001401237.1

18. (R)-(+)-Citronellal:NAD+ Oxidoreductase
   H2O + NAD+ + (R)-(+)-Citronellal <=> Citronellate + 2 H+ + NADH  (cytosol)
   Genes: WP_000799956.1 or EC2862600_RS20115

19. (S)-(-)-Citronellal:NAD+ Oxidoreductase
   H2O + NAD+ + (S)-3,7-Dimethyloct-6-enal <=> Citronellate + 2 H+ + NADH  (cytosol)
   Genes: EC2862600_RS20115 or WP_000799956.1

20. thiomorpholine-3-carboxylate:NADP+ 5,6-oxidoreductase
   NADP+ + Thiomorpholine 3-carboxylate <=> 3,4-Dehydrothiomorpholine-3-carboxylate + H+ + NADPH  (cytosol)
   Genes: WP_001028095.1 or EC2862600_RS06325

21. thiomorpholine-3-carboxylate:NAD+ 5,6-oxidoreductase
   NAD+ + Thiomorpholine 3-carboxylate <=> 3,4-Dehydrothiomorpholine-3-carboxylate + H+ + NADH  (cytosol)
   Genes: EC2862600_RS06325 or WP_001028095.1

22. violaxanthin-neoxanthin isomerase (epoxide-opening)
   Violaxanthin <=> Neoxanthin  (cytosol)
   Genes: EC2862600_RS05150 or EC2862600_RS25595

23. violaxanthin-neoxanthin isomerase (epoxide-opening)
   9-cis-Neoxanthin <=> 9-cis-Violaxanthin  (cytosol)
   Genes: EC2862600_RS05150 or EC2862600_RS25595

Genes: WP_000816241.1, EC2862600_RS16225, EC2862600_RS13140, EC2862600_RS21880, EC2862600_RS08235, WP_001399998.1, EC2862600_RS03680, WP_001186650.1, EC2862600_RS02035, EC2862600_RS01875, WP_000805497.1, WP_000799956.1, EC2862600_RS20115, WP_001401237.1, WP_001400386.1, EC2862600_RS09910, WP_001028095.1, EC2862600_RS06325, EC2862600_RS05150, EC2862600_RS25595

Subsystem: Flavonoid, isoflavonoid, and polyphenol metabolism